Folate biosynthesis in an organism or community that the file does not name
Subsystem of 1252_or_mb1_mdr_rdr_dp_mb2_lib_bz_fix (JorgeAEP/JorgeEspejel_MasterThesis), a genome-scale metabolic model of an organism or community that the file does not name. It holds 3 reactions and 3 genes.
The model file names no subsystems; reactions are grouped by the subsystem or pathway that their identifiers have in BiGG, VMH, KEGG or MetaCyc, so a group may be only a fragment of its pathway.

- 4-aminobenzoate-glutamate + H2O ⇌ 4-Aminobenzoate + D-Glutamate in the cytosol. DACL, encoded by JKJOLH_02861 or JKJOLH_02881.
- 2 Amino 4 hydroxy 6 hydroxymethyl 7 8 dihydropteridine + 4-Aminobenzoate → Dihydropteroate + H2O in the cytosol. Dihydropteroate synthase, encoded by JKJOLH_01719.
- Dihydroneopterin → 2 Amino 4 hydroxy 6 hydroxymethyl 7 8 dihydropteridine + Glycolaldehyde in the cytosol. Dihydroneopterin aldolase, no gene assigned.